Clostridium_acetobutylicum_ATCC_824_SEED_model (yw595/SEED): Fermentations: Mixed acid
Organism: Clostridium acetobutylicum ATCC 824
3 reactions and 3 genes.

- ATP + Acetate + H+ <=> ADP + Acetylphosphate in the cytosol. ATP:acetate phosphotransferase (EC 2.7.2.15), encoded by peg.1898.
- NAD + Ethanol <=> NADH + H+ + Acetaldehyde in the cytosol. Ethanol:NAD+ oxidoreductase (EC 1.1.1.1), encoded by (peg.160) or (peg.34).
- NAD + CoA + Acetaldehyde <=> NADH + Acetyl-CoA + H+ in the cytosol. acetaldehyde:NAD+ oxidoreductase (CoA-acetylating) (EC 1.2.1.10), encoded by (peg.160) or (peg.34).